De Novo Triacylglycerol Biosynthesis TG(i-21:0/20:0/i-16:0) (SMP0040991, PW041895)

Organism: Homo sapiens
Category: Metabolic

Description
A triglyceride (TG, triacylglycerol, TAG, or triacylglyceride) is an ester derived from glycerol and three fatty acids. Triglycerides are the main constituents of body fat in humans and other animals, as well as vegetable fat. They are also present in the blood to enable the bidirectional transference of adipose fat and blood glucose from the liver, and are a major component of human skin oils. (Wikipedia) De novo biosynthesis of triglycerides is also known as the phosphatidic acid pathway, and it is mainly associated with the liver and adipose tissue. All membrane-localized enzymes are coloured dark green in the image. First, dihydroxyacetone phosphate (or glycerone phosphate) from glycolysis is used by the cytosolic enzyme glycerol-3-phosphate dehydrogenase [NAD(+)] to synthesize sn-glycerol 3-phosphate. Second, the mitochondrial outer membrane enzyme glycerol-3-phosphate acyltransferase esterifies an acyl-group to the sn-1 position of sn-glycerol 3-phosphate to form 1-acyl-sn-glycerol 3-phosphate (lysophosphatidic acid or LPA). The next three steps are localized to the endoplasmic reticulum membrane. The enzyme 1-acyl-sn-glycerol-3-phosphate acyltransferase converts LPA into phosphatidic acid (1,2-diacyl-sn-glycerol 3-phosphate) by esterifying an acyl-group to the sn-2 position of the glycerol backbone. Next, magnesium-dependent phosphatidate phosphatase catalyzes the conversion of phosphatidic acid into diacylglycerol. Last, the enzyme diacylglycerol O-acyltransferase synthesizes triacylglycerol from diacylglycerol and a fatty acyl-CoA.

Reactions
1. NADH + Dihydroxyacetone phosphate + Hydrogen Ion => NAD + Glycerol 3-phosphate; catalysed by Glycerol-3-phosphate dehydrogenase [NAD(+)], cytoplasmic (GPD1)
2. Isoheneicosanoyl-CoA + Glycerol 3-phosphate => Coenzyme A + LPA(i-21:0/0:0); catalysed by Glycerol-3-phosphate acyltransferase 1, mitochondrial (GPAM)
3. Eicosanoyl-CoA + LPA(i-21:0/0:0) => Coenzyme A + PA(i-21:0/20:0); catalysed by 1-acyl-sn-glycerol-3-phosphate acyltransferase alpha (AGPAT1)
4. Water + PA(i-21:0/20:0) => DG(i-21:0/20:0/0:0) + Phosphate; catalysed by Phosphatidate phosphatase LPIN1 (LPIN1)
5. Isohexadecanoyl-CoA + DG(i-21:0/20:0/0:0) => Coenzyme A + TG(i-21:0/20:0/i-16:0); catalysed by Diacylglycerol O-acyltransferase 1 (DGAT1)

Linked pathways
Glycolysis via Dihydroxyacetone phosphate

Proteins
Glycerol-3-phosphate acyltransferase 1, mitochondrial (GPAM, Q9HCL2); Glycerol-3-phosphate dehydrogenase [NAD(+)], cytoplasmic (GPD1, P21695); 1-acyl-sn-glycerol-3-phosphate acyltransferase alpha (AGPAT1, Q99943); Diacylglycerol O-acyltransferase 1 (DGAT1, O75907); Phosphatidate phosphatase LPIN1 (LPIN1, Q14693)

Metabolites
Coenzyme A; DG(i-21:0/20:0/0:0); Dihydroxyacetone phosphate; Eicosanoyl-CoA; Glycerol 3-phosphate; Hydrogen Ion; Isoheneicosanoyl-CoA; Isohexadecanoyl-CoA; LPA(i-21:0/0:0); NAD; NADH; PA(i-21:0/20:0); Phosphate; TG(i-21:0/20:0/i-16:0); Water

References
PMID 18238778, PMID 21873652, PMID 16214399, PMID 8944226, PMID 24549054, PMID 7772607, PMID 14702039, PMID 17974005